AGORA2 Escherichia coli O157 H7 str TW14588: Glycerophospholipid metabolism (part 1 of 2)
Organism: Escherichia coli O157 H7 str TW14588
190 reactions and 31 genes.

- 14-methyl-hexa-decanoyl-ACP + CoA <=> acyl carrier protein + fa12coa,Anteiso-C17:0 CoA Anteisoheptadecanoyl-CoA in the cytosol. 14-methyl-hexa-decanoyl-ACP[acyl-carrier-protein] transferase (EC 2.3.1.180), encoded by ESCCO14588_RS01690 or ESCCO14588_RS32085 or ESCCO14588_RS00925. MetaNetX MNXR53361.
- 2-methylbutanoyl-CoA(4-) + acyl carrier protein <=> 2-methylbutanoyl-ACP,2-methylbutyryl-ACP + CoA in the cytosol. 2-methylbutanoyl-CoA[acyl-carrier-protein] transferase (EC 2.3.1.180), encoded by ESCCO14588_RS00925 or ESCCO14588_RS01690 or ESCCO14588_RS32085. MetaNetX MNXR53357.
- 12-methyl-tetra-decanoyl-ACP + CoA <=> acyl carrier protein + fa4coa,Anteiso-C15:0 CoA Anteisopentadecanoyl-CoA in the cytosol. 12-methyl-tetra-decanoyl-ACP[acyl-carrier-protein] transferase (EC 2.3.1.180), encoded by ESCCO14588_RS01690 or ESCCO14588_RS32085 or ESCCO14588_RS00925. MetaNetX MNXR53360.
- acyl carrier protein + isobutyryl-CoA(4-) <=> 2-methylpropionyl-ACP,isobutyryl-ACP + CoA in the cytosol. 2-methylpropionyl-CoA[acyl-carrier-protein] transferase (EC 2.3.1.180), encoded by ESCCO14588_RS00925 or ESCCO14588_RS01690 or ESCCO14588_RS32085. MetaNetX MNXR53359.
- 14-methyl-pentadecanoyl-ACP + CoA <=> acyl carrier protein + fa6coa,Iso-C16:0 CoA Isohexadecanoyl-CoA in the cytosol. 14-methyl-pentadecanoyl-ACP[acyl-carrier-protein] transferase (EC 2.3.1.180), encoded by ESCCO14588_RS00925 or ESCCO14588_RS32085 or ESCCO14588_RS01690. MetaNetX MNXR53365.
- 15-methyl-hexa-decanoyl-ACP + CoA <=> acyl carrier protein + fa11coa, Iso-C17:0 CoA Isoheptadecanoyl-CoA in the cytosol. 15-methyl-hexa-decanoyl-ACP[acyl-carrier-protein] transferase (EC 2.3.1.180), encoded by ESCCO14588_RS00925 or ESCCO14588_RS01690 or ESCCO14588_RS32085. MetaNetX MNXR53363.
- 13-methyl-tetra-decanoyl-ACP + CoA <=> acyl carrier protein + fa3coa,Iso-C15:0 CoA Isopentadecanoyl-CoA in the cytosol. 13-methyl-tetra-decanoyl-ACP[acyl-carrier-protein] transferase (EC 2.3.1.180), encoded by ESCCO14588_RS00925 or ESCCO14588_RS01690 or ESCCO14588_RS32085. MetaNetX MNXR53362.
- 12-methyl-tridecanoyl-ACP + CoA <=> acyl carrier protein + fa1coa,Iso-C14:0 CoA Isotetradecanoyl-CoA in the cytosol. 12-methyl-tridecanoyl-ACP[acyl-carrier-protein] transferase (EC 2.3.1.180), encoded by ESCCO14588_RS01690 or ESCCO14588_RS32085 or ESCCO14588_RS00925. MetaNetX MNXR53364.
- acyl carrier protein + Isovaleryl-CoA <=> 3-methylbutanoyl-ACP,isovaleryl-ACP + CoA in the cytosol. 3-methylbutanoyl-CoA[acyl-carrier-protein] transferase (EC 2.3.1.180), encoded by ESCCO14588_RS01690 or ESCCO14588_RS32085 or ESCCO14588_RS00925. MetaNetX MNXR53358.
- CoA + Palmitoyl-ACP (n-C16:0ACP) <=> acyl carrier protein + Palmitoyl-CoA (n-C16:0CoA) in the cytosol. hexadecanoyl-ACP[acyl-carrier-protein] transferase (EC 2.3.1.180), encoded by ESCCO14588_RS01690 or ESCCO14588_RS32085 or ESCCO14588_RS00925. MetaNetX MNXR78083.
- CoA + Octadecanoyl-ACP (n-C18:0ACP) <=> acyl carrier protein + Stearoyl-CoA (n-C18:0CoA) in the cytosol. stearyl-ACP[acyl-carrier-protein] transferase (EC 2.3.1.180), encoded by ESCCO14588_RS32085 or ESCCO14588_RS01690 or ESCCO14588_RS00925. MetaNetX MNXR53368.
- CoA + Myristoyl-ACP (n-C14:0ACP) <=> acyl carrier protein + Tetradecanoyl-CoA (n-C14:0CoA) in the cytosol. tetradecanoyl-ACP[acyl-carrier-protein] transferase (EC 2.3.1.180), encoded by ESCCO14588_RS01690 or ESCCO14588_RS32085 or ESCCO14588_RS00925. MetaNetX MNXR53366.
- 1-tetradecanoyl-sn-glycerol 3-phosphate + Tetradecanoyl-CoA (n-C14:0CoA) => CoA + 1,2-ditetradecanoyl-sn-glycerol 3-phosphate in the cytosol. myristoyl-1-acylglycerol-3-phosphate O-acyltransferase (EC 2.3.1.51), encoded by ESCCO14588_RS13320. MetaNetX MNXR94333.
- CTP + H+ + 1,2-ditetradecanoyl-sn-glycerol 3-phosphate => CDP-1,2-ditetradecanoylglycerol + Diphosphate in the cytosol. CDP-diacylglycerol synthetase (n-C14:0) (EC 2.7.7.41), encoded by ESCCO14588_RS21295 or ESCCO14588_RS04260. MetaNetX MNXR82152.
- CDP-1,2-ditetradecanoylglycerol + H2O => CMP + 2 H+ + 1,2-ditetradecanoyl-sn-glycerol 3-phosphate in the cytosol. CDP-Diacylglycerol pyrophostatase (n-C14:0) (EC 3.6.1.26), encoded by ESCCO14588_RS18080. MetaNetX MNXR81884.
- CDP-1,2-ditetradecanoylglycerol + Glycerol 3-phosphate => CMP + H+ + Phosphatidylglycerophosphate (ditetradecanoyl, n-C14:0) in the cytosol. Phosphatidylglycerol synthase (n-C14:0) (EC 2.7.8.5), encoded by ESCCO14588_RS07100 or ESCCO14588_RS04255. MetaNetX MNXR69693.
- H2O + Phosphatidylglycerophosphate (ditetradecanoyl, n-C14:0) => Phosphatidylglycerol (ditetradecanoyl, n-C14:0) + phosphate in the cytosol. phosphatidylglycerol phosphate phosphatase (n-C14:0) (EC 3.1.3.27), encoded by ESCCO14588_RS22930 or ESCCO14588_RS03525. MetaNetX MNXR94243.
- 2 Phosphatidylglycerol (ditetradecanoyl, n-C14:0) <=> cardiolipin (tetratetradecanoyl, n-C14:0) + Glycerol in the cytosol. myristoyl-cardiolipin synthase (EC 2.7.8.-), encoded by ESCCO14588_RS24870 or ESCCO14588_RS02955. MetaNetX MNXR94338.
- 2 Phosphatidylglycerol (dihexadecanoyl, n-C16:0) <=> cardiolipin (tetrahexadecanoyl, n-C16:0) + Glycerol in the cytosol. palmitoyl-cardiolipin synthase (EC 2.7.8.-), encoded by ESCCO14588_RS24870 or ESCCO14588_RS02955. MetaNetX MNXR80553.
- 2 Phosphatidylglycerol (dioctadecanoyl, n-C18:0) <=> cardiolipin (tetraoctadecanoyl, n-C18:0) + Glycerol in the cytosol. stearoyl-cardiolipin synthase (EC 2.7.8.-), encoded by ESCCO14588_RS24870 or ESCCO14588_RS02955. MetaNetX MNXR80555.
- 2 Phosphatidylglycerol (12-methyl-tetradecanoyl, anteiso-C15) <=> cardiolipin (12-methyl-tetradecanoyl, anteiso-C15) + Glycerol in the cytosol. anteisopentadecanoyl-cardiolipin synthase (EC 2.7.8.-), encoded by ESCCO14588_RS02955 or ESCCO14588_RS24870. MetaNetX MNXR80560.
- 2 Phosphatidylglycerol (14-methyl-hexadecanoyl, anteiso-C17) <=> cardiolipin (14-methyl-hexadecanoyl, anteiso-C17) + Glycerol in the cytosol. anteisoheptadecanoyl-cardiolipin synthase (EC 2.7.8.-), encoded by ESCCO14588_RS02955 or ESCCO14588_RS24870. MetaNetX MNXR80557.
- 2 Phosphatidylglycerol (12-methyltridecanoyl, iso-C14) <=> cardiolipin (12-methyl-tridecanoyl, iso-C14) + Glycerol in the cytosol. isotetradecanoyl-cardiolipin synthase (EC 2.7.8.-), encoded by ESCCO14588_RS02955 or ESCCO14588_RS24870. MetaNetX MNXR80558.
- 2 Phosphatidylglycerol (13-methyltetradecanoyl, iso-C15) <=> cardiolipin (13-methyl-tetradecanoyl, iso-C15) + Glycerol in the cytosol. isopentadecanoyl-cardiolipin synthase (EC 2.7.8.-), encoded by ESCCO14588_RS24870 or ESCCO14588_RS02955. MetaNetX MNXR80559.
- 2 Phosphatidylglycerol (14-methylpentadecanoyl, iso-C16) <=> cardiolipin (14-methyl-pentadecanoyl, iso-C16) + Glycerol in the cytosol. isohexadecanoyl-cardiolipin synthase (EC 2.7.8.-), encoded by ESCCO14588_RS02955 or ESCCO14588_RS24870. MetaNetX MNXR80561.
- 2 Phosphatidylglycerol (15-methyl-hexadecanoyl, iso-C17) <=> cardiolipin (15-methyl-hexadecanoyl, iso-C17) + Glycerol in the cytosol. isoheptadecanoyl-cardiolipin synthase (EC 2.7.8.-), encoded by ESCCO14588_RS02955 or ESCCO14588_RS24870. MetaNetX MNXR80556.
- Glycerol + NAD+ => glycerone + H+ + NADH in the cytosol. Glycerol dehydrogenase (EC 1.1.1.6), encoded by ESCCO14588_RS18245 or ESCCO14588_RS23745. MetaNetX MNXR69172.
- ATP + Glycerol => ADP + Glycerol 3-phosphate + H+ in the cytosol. Glycerol Kinase (EC 2.7.1.30), encoded by ESCCO14588_RS18120. Rhea 21647; KEGG R00847; MetaNetX MNXR100348.
- Dodecanoyl-ACP (n-C12:0ACP) + Glycerol 3-phosphate => 1-acyl-sn-glycerol 3-phosphate(2-) + acyl carrier protein in the cytosol. glycerol-3-phosphate acyltransferase (C12:0) (EC 2.3.1.15), encoded by ESCCO14588_RS18755 or (ESCCO14588_RS01680 and ESCCO14588_RS13505). MetaNetX MNXR55513.
- 1-acyl-sn-glycerol 3-phosphate(2-) + Dodecanoyl-ACP (n-C12:0ACP) => acyl carrier protein + 1,2-didodecanoyl-sn-glycerol 3-phosphate in the cytosol. 1-tetradecanoyl-sn-glycerol 3-phosphate O-acyltransferase (n-C12:0) (EC 2.3.1.51), encoded by ESCCO14588_RS13320. MetaNetX MNXR68311.
- CTP + H+ + 1,2-didodecanoyl-sn-glycerol 3-phosphate => CDP-1,2-didodecanoylglycerol + Diphosphate in the cytosol. CDP-diacylglycerol synthetase (n-C12:0) (EC 2.7.7.41), encoded by ESCCO14588_RS04260 or ESCCO14588_RS21295. MetaNetX MNXR68647.
- CDP-1,2-didodecanoylglycerol + H2O => CMP + 2 H+ + 1,2-didodecanoyl-sn-glycerol 3-phosphate in the cytosol. CDP-Diacylglycerol pyrophostatase (n-C12:0) (EC 3.6.1.26), encoded by ESCCO14588_RS18080. MetaNetX MNXR68488.
- CDP-1,2-didodecanoylglycerol + Glycerol 3-phosphate => CMP + H+ + Phosphatidylglycerophosphate (didodecanoyl, n-C12:0) in the cytosol. Phosphatidylglycerol synthase (n-C12:0) (EC 2.7.8.5), encoded by ESCCO14588_RS04255 or ESCCO14588_RS07100. MetaNetX MNXR69692.
- H2O + Phosphatidylglycerophosphate (didodecanoyl, n-C12:0) => Phosphatidylglycerol (didodecanoyl, n-C12:0) + phosphate in the cytosol. phosphatidylglycerol phosphate phosphatase (n-C14:0) (EC 3.1.3.27), encoded by ESCCO14588_RS22930 or ESCCO14588_RS03525. MetaNetX MNXR69680.
- CDP-1,2-didodecanoylglycerol + L-serine => CMP + H+ + phosphatidylserine (didodecanoyl, n-C12:0) in the cytosol. Phosphatidylserine syntase (n-C12:0) (EC 2.7.8.8), encoded by ESCCO14588_RS11170. MetaNetX MNXR69812.
- H+ + phosphatidylserine (didodecanoyl, n-C12:0) => CO2 + phosphatidylethanolamine (didodecanoyl, n-C12:0) in the cytosol. Phosphatidylserine decarboxylase (n-C12:0) (EC 4.1.1.65), encoded by ESCCO14588_RS19365. MetaNetX MNXR84034.
- 1-acyl-sn-glycerol 3-phosphate(2-) + H2O => laurate + Glycerol 3-phosphate + H+ in the cytosol. Lysophospholipase L1 (2-acylglycerophosphotidate, n-C12:0) (EC 3.1.1.5), encoded by ESCCO14588_RS17610. MetaNetX MNXR3269.
- Glycerol 3-phosphate + Myristoyl-ACP (n-C14:0ACP) => 1-tetradecanoyl-sn-glycerol 3-phosphate + acyl carrier protein in the cytosol. glycerol-3-phosphate acyltransferase (C14:0) (EC 2.3.1.15), encoded by ESCCO14588_RS18755 or (ESCCO14588_RS13505 and ESCCO14588_RS01680). MetaNetX MNXR69065.
- 1-tetradecanoyl-sn-glycerol 3-phosphate + Myristoyl-ACP (n-C14:0ACP) => acyl carrier protein + 1,2-ditetradecanoyl-sn-glycerol 3-phosphate in the cytosol. 1-tetradecanoyl-sn-glycerol 3-phosphate O-acyltransferase (n-C14:0) (EC 2.3.1.51), encoded by ESCCO14588_RS13320. MetaNetX MNXR81582.
- 1-tetradecanoyl-sn-glycerol 3-phosphate + H2O => Glycerol 3-phosphate + H+ + tetradecanoate (n-C14:0) in the cytosol. Lysophospholipase L1 (2-acylglycerophosphotidate, n-C14:0) (EC 3.1.1.5), encoded by ESCCO14588_RS17610. MetaNetX MNXR3270.
- Glycerol 3-phosphate + cis-tetradec-7-enoyl-[acyl-carrier protein] (n-C14:1) => 1-tetradec-7-enoyl-sn-glycerol 3-phosphate + acyl carrier protein in the cytosol. glycerol-3-phosphate acyltransferase (C14:1) (EC 2.3.1.15), encoded by ESCCO14588_RS18755 or (ESCCO14588_RS01680 and ESCCO14588_RS13505). MetaNetX MNXR69066.
- 1-tetradec-7-enoyl-sn-glycerol 3-phosphate + cis-tetradec-7-enoyl-[acyl-carrier protein] (n-C14:1) => acyl carrier protein + 1,2-ditetradec-7-enoyl-sn-glycerol 3-phosphate in the cytosol. 1-tetradec-7-enoyl-sn-glycerol 3-phosphate O-acyltransferase (n-C14:1) (EC 2.3.1.51), encoded by ESCCO14588_RS13320. MetaNetX MNXR68313.
- CTP + H+ + 1,2-ditetradec-7-enoyl-sn-glycerol 3-phosphate => CDP-1,2-ditetradec-7-enoylglycerol + Diphosphate in the cytosol. CDP-diacylglycerol synthetase (n-C14:1) (EC 2.7.7.41), encoded by ESCCO14588_RS04260 or ESCCO14588_RS21295. MetaNetX MNXR68649.
- CDP-1,2-ditetradec-7-enoylglycerol + H2O => CMP + 2 H+ + 1,2-ditetradec-7-enoyl-sn-glycerol 3-phosphate in the cytosol. CDP-Diacylglycerol pyrophostatase (n-C14:1) (EC 3.6.1.26), encoded by ESCCO14588_RS18080. MetaNetX MNXR68490.
- CDP-1,2-ditetradec-7-enoylglycerol + Glycerol 3-phosphate => CMP + H+ + Phosphatidylglycerophosphate (ditetradec-7-enoyl, n-C14:1) in the cytosol. Phosphatidylglycerol synthase (n-C14:1) (EC 2.7.8.5), encoded by ESCCO14588_RS04255 or ESCCO14588_RS07100. MetaNetX MNXR69694.
- H2O + Phosphatidylglycerophosphate (ditetradec-7-enoyl, n-C14:1) => Phosphatidylglycerol (ditetradec-7-enoyl, n-C14:1) + phosphate in the cytosol. phosphatidylglycerol phosphate phosphatase (n-C14:1) (EC 3.1.3.27), encoded by ESCCO14588_RS22930 or ESCCO14588_RS03525. MetaNetX MNXR94244.
- CDP-1,2-ditetradec-7-enoylglycerol + L-serine => CMP + H+ + phosphatidylserine (ditetradec-7-enoyl, n-C14:1) in the cytosol. Phosphatidylserine syntase (n-C14:1) (EC 2.7.8.8), encoded by ESCCO14588_RS11170. MetaNetX MNXR69814.
- H+ + phosphatidylserine (ditetradec-7-enoyl, n-C14:1) => CO2 + phosphatidylethanolamine (ditetradec-7-enoyl, n-C14:1) in the cytosol. Phosphatidylserine decarboxylase (n-C14:1) (EC 4.1.1.65), encoded by ESCCO14588_RS19365. MetaNetX MNXR94266.
- 1-tetradec-7-enoyl-sn-glycerol 3-phosphate + H2O => Glycerol 3-phosphate + H+ + tetradecenoate (n-C14:1) in the cytosol. Lysophospholipase L1 (2-acylglycerophosphotidate, n-C14:1) (EC 3.1.1.5), encoded by ESCCO14588_RS17610. MetaNetX MNXR69333.
- Glycerol 3-phosphate + Palmitoyl-ACP (n-C16:0ACP) => 1-hexadecanoyl-sn-glycerol 3-phosphate + acyl carrier protein in the cytosol. glycerol-3-phosphate acyltransferase (C16:0) (EC 2.3.1.15), encoded by ESCCO14588_RS18755 or (ESCCO14588_RS01680 and ESCCO14588_RS13505). MetaNetX MNXR69067.
- 1-hexadecanoyl-sn-glycerol 3-phosphate + Palmitoyl-CoA (n-C16:0CoA) => CoA + 1,2-dihexadecanoyl-sn-glycerol 3-phosphate in the cytosol. palmitoyl-1-acylglycerol-3-phosphate O-acyltransferase (EC 2.3.1.51), encoded by ESCCO14588_RS13320. MetaNetX MNXR94332.
- CTP + H+ + 1,2-dihexadecanoyl-sn-glycerol 3-phosphate => CDP-1,2-dihexadecanoylglycerol + Diphosphate in the cytosol. CDP-diacylglycerol synthetase (n-C16:0) (EC 2.7.7.41), encoded by ESCCO14588_RS21295 or ESCCO14588_RS04260. MetaNetX MNXR82153.
- CDP-1,2-dihexadecanoylglycerol + H2O => CMP + 2 H+ + 1,2-dihexadecanoyl-sn-glycerol 3-phosphate in the cytosol. CDP-Diacylglycerol pyrophostatase (n-C16:0) (EC 3.6.1.26), encoded by ESCCO14588_RS18080. MetaNetX MNXR81885.
- CDP-1,2-dihexadecanoylglycerol + Glycerol 3-phosphate => CMP + H+ + Phosphatidylglycerophosphate (dihexadecanoyl, n-C16:0) in the cytosol. Phosphatidylglycerol synthase (n-C16:0) (EC 2.7.8.5), encoded by ESCCO14588_RS04255 or ESCCO14588_RS07100. MetaNetX MNXR69695.
- H2O + Phosphatidylglycerophosphate (dihexadecanoyl, n-C16:0) => Phosphatidylglycerol (dihexadecanoyl, n-C16:0) + phosphate in the cytosol. phosphatidylglycerol phosphate phosphatase (n-C16:0) (EC 3.1.3.27), encoded by ESCCO14588_RS22930 or ESCCO14588_RS03525. MetaNetX MNXR69683.
- CDP-1,2-dihexadecanoylglycerol + L-serine => CMP + H+ + phosphatidylserine (dihexadecanoyl, n-C16:0) in the cytosol. Phosphatidylserine syntase (n-C16:0) (EC 2.7.8.8), encoded by ESCCO14588_RS11170. MetaNetX MNXR69815.
- H+ + phosphatidylserine (dihexadecanoyl, n-C16:0) => CO2 + phosphatidylethanolamine (dihexadecanoyl, n-C16:0) in the cytosol. Phosphatidylserine decarboxylase (n-C16:0) (EC 4.1.1.65), encoded by ESCCO14588_RS19365. MetaNetX MNXR69804.
- 1-hexadecanoyl-sn-glycerol 3-phosphate + Palmitoyl-ACP (n-C16:0ACP) => acyl carrier protein + 1,2-dihexadecanoyl-sn-glycerol 3-phosphate in the cytosol. 1-hexadecanoyl-sn-glycerol 3-phosphate O-acyltransferase (n-C16:0) (EC 2.3.1.51), encoded by ESCCO14588_RS13320. MetaNetX MNXR81583.
- 1-hexadecanoyl-sn-glycerol 3-phosphate + H2O => Glycerol 3-phosphate + H+ + Hexadecanoate (n-C16:0) in the cytosol. Lysophospholipase L1 (2-acylglycerophosphotidate, n-C16:0) (EC 3.1.1.5), encoded by ESCCO14588_RS17610. MetaNetX MNXR69334.
- Glycerol 3-phosphate + cis-hexadec-9-enoyl-[acyl-carrier protein] (n-C16:1) => 1-hexadec-9-enoyl-sn-glycerol 3-phosphate + acyl carrier protein in the cytosol. glycerol-3-phosphate acyltransferase (C16:1) (EC 2.3.1.15), encoded by ESCCO14588_RS18755 or (ESCCO14588_RS13505 and ESCCO14588_RS01680). MetaNetX MNXR82925.
- 1-hexadec-9-enoyl-sn-glycerol 3-phosphate + cis-hexadec-9-enoyl-[acyl-carrier protein] (n-C16:1) => acyl carrier protein + 1,2-dihexadec-9-enoyl-sn-glycerol 3-phosphate in the cytosol. 1-hexadec-7-enoyl-sn-glycerol 3-phosphate O-acyltransferase (n-C16:1) (EC 2.3.1.51), encoded by ESCCO14588_RS13320. MetaNetX MNXR81585.
- CTP + H+ + 1,2-dihexadec-9-enoyl-sn-glycerol 3-phosphate => CDP-1,2-dihexadec-9-enoylglycerol + Diphosphate in the cytosol. CDP-diacylglycerol synthetase (n-C16:1) (EC 2.7.7.41), encoded by ESCCO14588_RS04260 or ESCCO14588_RS21295. MetaNetX MNXR68652.
- CDP-1,2-dihexadec-9-enoylglycerol + H2O => CMP + 2 H+ + 1,2-dihexadec-9-enoyl-sn-glycerol 3-phosphate in the cytosol. CDP-Diacylglycerol pyrophostatase (n-C16:1) (EC 3.6.1.26), encoded by ESCCO14588_RS18080. MetaNetX MNXR68493.
- CDP-1,2-dihexadec-9-enoylglycerol + Glycerol 3-phosphate => CMP + H+ + Phosphatidylglycerophosphate (dihexadec-9-enoyl, n-C16:1) in the cytosol. Phosphatidylglycerol synthase (n-C16:1) (EC 2.7.8.5), encoded by ESCCO14588_RS04255 or ESCCO14588_RS07100. MetaNetX MNXR69697.
- H2O + Phosphatidylglycerophosphate (dihexadec-9-enoyl, n-C16:1) => Phosphatidylglycerol (dihexadec-9-enoyl, n-C16:1) + phosphate in the cytosol. phosphatidylglycerol phosphate phosphatase (n-C16:1) (EC 3.1.3.27), encoded by ESCCO14588_RS22930 or ESCCO14588_RS03525. MetaNetX MNXR69685.
- CDP-1,2-dihexadec-9-enoylglycerol + L-serine => CMP + H+ + phosphatidylserine (dihexadec-9-enoyl, n-C16:1) in the cytosol. Phosphatidylserine syntase (n-C16:1) (EC 2.7.8.8), encoded by ESCCO14588_RS11170. MetaNetX MNXR69816.
- H+ + phosphatidylserine (dihexadec-9-enoyl, n-C16:1) => CO2 + phosphatidylethanolamine (dihexadec-9enoyl, n-C16:1) in the cytosol. Phosphatidylserine decarboxylase (n-C16:1) (EC 4.1.1.65), encoded by ESCCO14588_RS19365. MetaNetX MNXR84036.
- 1-hexadec-9-enoyl-sn-glycerol 3-phosphate + H2O => Glycerol 3-phosphate + H+ + Hexadecenoate (n-C16:1) in the cytosol. Lysophospholipase L1 (2-acylglycerophosphotidate, n-C16:1) (EC 3.1.1.5), encoded by ESCCO14588_RS17610. MetaNetX MNXR80380.
- Glycerol 3-phosphate + Octadecanoyl-ACP (n-C18:0ACP) => 1-octadecanoyl-sn-glycerol 3-phosphate + acyl carrier protein in the cytosol. glycerol-3-phosphate acyltransferase (C18:0) (EC 2.3.1.15), encoded by ESCCO14588_RS18755 or (ESCCO14588_RS01680 and ESCCO14588_RS13505). MetaNetX MNXR82926.
- 1-octadecanoyl-sn-glycerol 3-phosphate + Stearoyl-CoA (n-C18:0CoA) => CoA + 1,2-dioctadecanoyl-sn-glycerol 3-phosphate in the cytosol. stearoyl-1-acylglycerol-3-phosphate O-acyltransferase (EC 2.3.1.51), encoded by ESCCO14588_RS13320. MetaNetX MNXR94334.
- CTP + H+ + 1,2-dioctadecanoyl-sn-glycerol 3-phosphate => CDP-1,2-dioctadecanoylglycerol + Diphosphate in the cytosol. CDP-diacylglycerol synthetase (n-C18:0) (EC 2.7.7.41), encoded by ESCCO14588_RS04260 or ESCCO14588_RS21295. MetaNetX MNXR82154.
- CDP-1,2-dioctadecanoylglycerol + H2O => CMP + 2 H+ + 1,2-dioctadecanoyl-sn-glycerol 3-phosphate in the cytosol. CDP-Diacylglycerol pyrophostatase (n-C18:0) (EC 3.6.1.26), encoded by ESCCO14588_RS18080. MetaNetX MNXR81886.
- CDP-1,2-dioctadecanoylglycerol + Glycerol 3-phosphate => CMP + H+ + Phosphatidylglycerophosphate (dioctadecanoyl, n-C18:0) in the cytosol. Phosphatidylglycerol synthase (n-C18:0) (EC 2.7.8.5), encoded by ESCCO14588_RS04255 or ESCCO14588_RS07100. MetaNetX MNXR69698.
- H2O + Phosphatidylglycerophosphate (dioctadecanoyl, n-C18:0) => Phosphatidylglycerol (dioctadecanoyl, n-C18:0) + phosphate in the cytosol. phosphatidylglycerol phosphate phosphatase (n-C18:0) (EC 3.1.3.27), encoded by ESCCO14588_RS22930 or ESCCO14588_RS03525. MetaNetX MNXR69686.
- CDP-1,2-dioctadecanoylglycerol + L-serine => CMP + H+ + phosphatidylserine (dioctadecanoyl, n-C18:0) in the cytosol. Phosphatidylserine syntase (n-C18:0) (EC 2.7.8.8), encoded by ESCCO14588_RS11170. MetaNetX MNXR69817.
- H+ + phosphatidylserine (dioctadecanoyl, n-C18:0) => CO2 + phosphatidylethanolamine (dioctadecanoyl, n-C18:0) in the cytosol. Phosphatidylserine decarboxylase (n-C18:0) (EC 4.1.1.65), encoded by ESCCO14588_RS19365. MetaNetX MNXR69806.
- 1-octadecanoyl-sn-glycerol 3-phosphate + Octadecanoyl-ACP (n-C18:0ACP) => acyl carrier protein + 1,2-dioctadecanoyl-sn-glycerol 3-phosphate in the cytosol. 1-octadecanoyl-sn-glycerol 3-phosphate O-acyltransferase (n-C18:0) (EC 2.3.1.51), encoded by ESCCO14588_RS13320. MetaNetX MNXR81586.
- 1-octadecanoyl-sn-glycerol 3-phosphate + H2O => Glycerol 3-phosphate + H+ + octadecanoate (n-C18:0) in the cytosol. Lysophospholipase L1 (2-acylglycerophosphotidate, n-C18:0) (EC 3.1.1.5), encoded by ESCCO14588_RS17610. MetaNetX MNXR69336.
- Glycerol 3-phosphate + cis-octadec-11-enoyl-[acyl-carrier protein] (n-C18:1) => 1-octadec-11-enoyl-sn-glycerol 3-phosphate + acyl carrier protein in the cytosol. glycerol-3-phosphate acyltransferase (C18:1) (EC 2.3.1.15), encoded by ESCCO14588_RS18755 or (ESCCO14588_RS01680 and ESCCO14588_RS13505). MetaNetX MNXR82928.
- 1-octadec-11-enoyl-sn-glycerol 3-phosphate + cis-octadec-11-enoyl-[acyl-carrier protein] (n-C18:1) => acyl carrier protein + 1,2-dioctadec-11-enoyl-sn-glycerol 3-phosphate in the cytosol. 1-octadec-7-enoyl-sn-glycerol 3-phosphate O-acyltransferase (n-C18:1) (EC 2.3.1.51), encoded by ESCCO14588_RS13320. MetaNetX MNXR81588.
- CTP + H+ + 1,2-dioctadec-11-enoyl-sn-glycerol 3-phosphate => CDP-1,2-dioctadec-11-enoylglycerol + Diphosphate in the cytosol. CDP-diacylglycerol synthetase (n-C18:1) (EC 2.7.7.41), encoded by ESCCO14588_RS21295 or ESCCO14588_RS04260. MetaNetX MNXR68654.
- CDP-1,2-dioctadec-11-enoylglycerol + H2O => CMP + 2 H+ + 1,2-dioctadec-11-enoyl-sn-glycerol 3-phosphate in the cytosol. CDP-Diacylglycerol pyrophostatase (n-C18:1) (EC 3.6.1.26), encoded by ESCCO14588_RS18080. MetaNetX MNXR68495.
- CDP-1,2-dioctadec-11-enoylglycerol + Glycerol 3-phosphate => CMP + H+ + Phosphatidylglycerophosphate (dioctadec-11-enoyl, n-C18:1) in the cytosol. Phosphatidylglycerol synthase (n-C18:1) (EC 2.7.8.5), encoded by ESCCO14588_RS04255 or ESCCO14588_RS07100. MetaNetX MNXR69699.
- H2O + Phosphatidylglycerophosphate (dioctadec-11-enoyl, n-C18:1) => Phosphatidylglycerol (dioctadec-11-enoyl, n-C18:1) + phosphate in the cytosol. phosphatidylglycerol phosphate phosphatase (n-C18:1) (EC 3.1.3.27), encoded by ESCCO14588_RS22930 or ESCCO14588_RS03525. MetaNetX MNXR69687.
- CDP-1,2-dioctadec-11-enoylglycerol + L-serine => CMP + H+ + phosphatidylserine (dioctadec-11-enoyl, n-C18:1) in the cytosol. Phosphatidylserine syntase (n-C18:1) (EC 2.7.8.8), encoded by ESCCO14588_RS11170. MetaNetX MNXR69818.
- H+ + phosphatidylserine (dioctadec-11-enoyl, n-C18:1) => CO2 + phosphatidylethanolamine (dioctadec-11-enoyl, n-C18:1) in the cytosol. Phosphatidylserine decarboxylase (n-C18:1) (EC 4.1.1.65), encoded by ESCCO14588_RS19365. MetaNetX MNXR69807.
- 1-octadec-11-enoyl-sn-glycerol 3-phosphate + H2O => Glycerol 3-phosphate + H+ + octadecenoate (n-C18:1) in the cytosol. Lysophospholipase L1 (2-acylglycerophosphotidate, n-C18:1) (EC 3.1.1.5), encoded by ESCCO14588_RS17610. MetaNetX MNXR69337.
- fa4coa,Anteiso-C15:0 CoA Anteisopentadecanoyl-CoA + Glycerol 3-phosphate + H+ => 1-anteisopentadecanoyl-sn-glycerol 3-phosphate (12-methyl-tetradecanoyl, anteiso-C15) + CoA in the cytosol. anteisopentadecanoyl-glycerol-3-phosphate O-acyltransferase (EC 2.3.1.15), encoded by ESCCO14588_RS18755 or (ESCCO14588_RS01680 and ESCCO14588_RS13505). MetaNetX MNXR28666.
- 1-anteisopentadecanoyl-sn-glycerol 3-phosphate (12-methyl-tetradecanoyl, anteiso-C15) + fa4coa,Anteiso-C15:0 CoA Anteisopentadecanoyl-CoA => CoA + H+ + 1,2-dianteisopentadecanoyl-sn-glycerol 3-phosphate (12-methyl-tetradecanoyl, anteiso-C15) in the cytosol. anteisopentadecanoyl-1-acylglycerol-3-phosphate O-acyltransferase (EC 2.3.1.51), encoded by ESCCO14588_RS13320. MetaNetX MNXR28675.
- CTP + H+ + 1,2-dianteisopentadecanoyl-sn-glycerol 3-phosphate (12-methyl-tetradecanoyl, anteiso-C15) => CDP-1,2-dianteisopentadecanoylglycerol (12-methyl-tetradecanoyl, anteiso-C15) + Diphosphate in the cytosol. anteisopentadecanoyl-phosphatidate cytidylyltransferase (EC 2.7.7.41), encoded by ESCCO14588_RS04260 or ESCCO14588_RS21295. MetaNetX MNXR80505.
- CDP-1,2-dianteisopentadecanoylglycerol (12-methyl-tetradecanoyl, anteiso-C15) + Glycerol 3-phosphate => CMP + H+ + Phosphatidylglycerophosphate (12-methyl-tetradecanoyl, anteiso-C15) in the cytosol. anteisopentadecanoyl-CDPdiacylglycerolsn-glycerol-3-phosphate 3-phosphatidyltransferase (EC 2.7.8.5), encoded by ESCCO14588_RS07100 or ESCCO14588_RS04255. MetaNetX MNXR28720.
- H2O + Phosphatidylglycerophosphate (12-methyl-tetradecanoyl, anteiso-C15) => Phosphatidylglycerol (12-methyl-tetradecanoyl, anteiso-C15) + phosphate in the cytosol. anteisopentadecanoyl-Phosphatidylglycerophosphate phosphohydrolase (EC 3.1.3.27), encoded by ESCCO14588_RS22930 or ESCCO14588_RS03525. MetaNetX MNXR28726.
- CDP-1,2-dianteisopentadecanoylglycerol (12-methyl-tetradecanoyl, anteiso-C15) + L-serine => CMP + H+ + Phosphatidylserine (12-methyl-tetradecanoyl, anteiso-C15) in the cytosol. anteisopentadecanoyl-CDPdiacylglycerol-serine O-phosphatidyltransferase (EC 2.7.8.8), encoded by ESCCO14588_RS11170. MetaNetX MNXR28687.
- H+ + Phosphatidylserine (12-methyl-tetradecanoyl, anteiso-C15) => CO2 + Phosphatidylethanolamine (12-methyl-tetradecanoyl, anteiso-C15) in the cytosol. anteisopentadecanoyl-phosphatidylserine decarboxylase (EC 4.1.1.65), encoded by ESCCO14588_RS19365. MetaNetX MNXR28693.
- fa12coa,Anteiso-C17:0 CoA Anteisoheptadecanoyl-CoA + Glycerol 3-phosphate => 1-anteisoheptadecanoyl-sn-glycerol 3-phosphate (14-methyl-hexadecanoyl, anteiso-C17) + CoA in the cytosol. anteisoheptadecanoyl-glycerol-3-phosphate O-acyltransferase (EC 2.3.1.15), encoded by ESCCO14588_RS18755 or (ESCCO14588_RS01680 and ESCCO14588_RS13505). MetaNetX MNXR28663.
- 1-anteisoheptadecanoyl-sn-glycerol 3-phosphate (14-methyl-hexadecanoyl, anteiso-C17) + fa12coa,Anteiso-C17:0 CoA Anteisoheptadecanoyl-CoA => CoA + 1,2-dianteisoheptadecanoyl-sn-glycerol 3-phosphate (14-methyl-hexadecanoyl, anteiso-C17) in the cytosol. anteisoheptadecanoyl-1-acylglycerol-3-phosphate O-acyltransferase (EC 2.3.1.51), encoded by ESCCO14588_RS13320. MetaNetX MNXR28671.
- CTP + H+ + 1,2-dianteisoheptadecanoyl-sn-glycerol 3-phosphate (14-methyl-hexadecanoyl, anteiso-C17) => CDP-1,2-dianteisoheptadecanoylglycerol (14-methyl-hexadecanoyl, anteiso-C17) + Diphosphate in the cytosol. anteisoheptadecanoyl-phosphatidate cytidylyltransferase (EC 2.7.7.41), encoded by ESCCO14588_RS04260 or ESCCO14588_RS21295. MetaNetX MNXR80502.